One subsystem of Bifidobacterium adolescentis ATCC 15703 (Lishijiagg/GEM_for_AI_training), a genome-scale metabolic model of Bifidobacterium adolescentis ATCC 15703: 17 reactions and 14 genes.
The model file names no subsystems; reactions are grouped by the subsystem or pathway that their identifiers have in BiGG, VMH, KEGG or MetaCyc, so a group may be only a fragment of its pathway.

- Dihydrolipolprotein + NAD+ -> H+ + Lipoylprotein + NADH in the cytosol. Glycine-cleavage complex (EC 1.8.1.4), encoded by 367928.17.peg.1448 or 367928.17.peg.1448.
- D-Glycerate 2-phosphate <-> H2O + Phosphoenolpyruvate in the cytosol. Enolase (EC 4.2.1.11), encoded by 367928.6.700_3.peg.
- ADP + H+ + Phosphoenolpyruvate -> ATP-energy + Pyruvate in the cytosol. Pyruvate Kinase (EC 2.7.1.40), encoded by 367928.6.733_36.peg.
- ATP-energy + D-glucose -> ADP + D-Glucose 6-phosphate + H+ in the cytosol. Hexokinase (D-Glucose:ATP) (EC 2.7.1.1, 2.7.1.2), no gene assigned.
- D-Glucose 6-phosphate <-> D-Fructose 6-phosphate in the cytosol. Glucose-6-Phosphate Isomerase (EC 5.3.1.9), encoded by 367928.6.249_27.peg.
- Beta-D-glucose-6-Phosphate <-> D-Fructose 6-phosphate in the cytosol. Beta-D-Glucose 6-phosphate ketol-isomerase (EC 5.3.1.9), encoded by 367928.17.peg.253.
- ATP-energy + D-Fructose 6-phosphate -> ADP + D-Fructose 1,6-bisphosphate + H+ in the cytosol. Phosphofructokinase (EC 2.7.1.11), no gene assigned.
- D-Fructose 1,6-bisphosphate <-> Dihydroxyacetone phosphate + Glyceraldehyde 3-phosphate in the cytosol. Fructose-Bisphosphate Aldolase (EC 4.1.2.13), encoded by 367928.6.59_5.peg.
- Dihydroxyacetone phosphate <-> Glyceraldehyde 3-phosphate in the cytosol. Triose-Phosphate Isomerase (EC 5.3.1.1), encoded by 367928.6.906_45.peg.
- Glyceraldehyde 3-phosphate + NAD+ + phosphate <-> 3-Phospho-D-glyceroyl phosphate + H+ + NADH in the cytosol. Glyceraldehyde-3-Phosphate Dehydrogenase (EC 1.2.1.12, 1.2.1.59), encoded by 367928.17.peg.1165.
- 3-Phospho-D-glycerate + ATP-energy <-> 3-Phospho-D-glyceroyl phosphate + ADP in the cytosol. Phosphoglycerate Kinase (EC 2.7.2.3), encoded by 367928.6.907_30.peg.
- ATP-energy + D-Glucose 1-phosphate + H+ -> ADP alpha-D-glucoside(2-) + Diphosphate in the cytosol. Glucose-1-phosphate adenylyltransferase (EC 2.7.7.27), encoded by 367928.17.peg.768.
- L-lactate + NAD+ <-> H+ + NADH + Pyruvate in the cytosol. L-Lactate Dehydrogenase (EC 1.1.1.27), encoded by 367928.17.peg.1204.
- D-Glycerate 2-phosphate <-> 3-Phospho-D-glycerate in the cytosol. Phosphoglycerate Mutase (EC 5.4.2.1, 5.4.2.11, 5.4.2.12), encoded by 367928.6.405_33.peg.
- H2O + Salicin 6-phosphate -> 2-hydroxymethyl phenol + D-Glucose 6-phosphate in the cytosol. 6-phospho-beta-glucosidase (EC 3.2.1.86), no gene assigned.
- Dihydrolipoamide + NAD+ -> H+ + Lipoamide + NADH in the cytosol. Pyruvate dehydrogenase (dihydrolipoamide dehydrogenase), encoded by 367928.17.peg.1020.
- D-glucose + Triphosphate(5-) -> D-Glucose 6-phosphate + H+ + Diphosphate in the cytosol. Polyphosphate glucokinase (EC 2.7.1.63), encoded by 367928.17.peg.1034.

Genes: 367928.17.peg.1448, 367928.6.700_3.peg, 367928.6.59_5.peg, 367928.17.peg.253, 367928.17.peg.1165, 367928.6.249_27.peg, 367928.6.907_30.peg, 367928.6.405_33.peg, 367928.6.906_45.peg, 367928.17.peg.768, 367928.17.peg.1204, 367928.17.peg.1020, 367928.6.733_36.peg, 367928.17.peg.1034

Subsystem: Glycolysis / Gluconeogenesis